Glycerolipid Synthesis in an organism or community that the file does not name
Subsystem of Vanee2010 - Genome-scale metabolic model of Cryptosporidium hominis (iNV213) (maureencarey/paradigm), a genome-scale metabolic model of an organism or community that the file does not name. It holds 4 reactions.
The model file names no subsystems; reactions are grouped by the subsystem or pathway that their identifiers have in BiGG, VMH, KEGG or MetaCyc, so a group may be only a fragment of its pathway.

1. DASYN HP, EC 2.7.7.41
   ctp + h + pa_Hp <=> cdpdag_HP + ppi  (cytoplasm)

2. PSSA HP, EC 2.7.8.8
   cdpdag_HP + ser-L <=> cmp + h + ps_HP  (cytoplasm)

3. PSD HP, EC 4.1.1.65
   h + ps_HP => co2 + pe_HP  (cytoplasm)

4. PEPT HP
   cmp + h + pe_HP <=> 12dgr_HP + cdpea  (cytoplasm)